Ascorbate and aldarate metabolism in Acinetobacter baumannii NIPH 60
Subsystem of AGORA2 Acinetobacter baumannii NIPH 60, a genome-scale metabolic model of Acinetobacter baumannii NIPH 60, version 2.01. It holds 5 reactions and 4 genes.

1. L-Arabinonate hydro-lyase (ARABTH), EC 4.2.1.25
   L-Arabinonate <-> 2-Dehydro-3-deoxy-L-pentonate + H2O  (cytosol)
   Genes: F961_RS13040

2. galactarate dehydratase (GALCTD), EC 4.2.1.42
   D-Galactarate -> 5-Dehydro-4-deoxy-D-glucarate + H2O  (cytosol)
   Genes: F961_RS16710

3. 5-Dehydro-4-deoxy-D-glucarate hydro-lyase (decarboxylating), irreversible (D4DGCDi)
   5-Dehydro-4-deoxy-D-glucarate + H+ -> 2,5-Dioxopentanoate + CO2 + H2O  (cytosol)
   Genes: F961_RS16695

4. glucarate dehydratase (GLCRD), EC 4.2.1.40
   D-glucarate(2-) -> 5-Dehydro-4-deoxy-D-glucarate + H2O  (cytosol)
   Genes: F961_RS16700

5. D-glucarate hydro-lyase (GLCRHL), EC 4.2.1.40
   D-glucarate(2-) -> 2-Dehydro-3-deoxy-D-glucarate + H2O  (cytosol)
   Genes: F961_RS16700